# Cardiolipin Biosynthesis CL(18:0/22:6(4Z,7Z,10Z,13Z,16Z,19Z)/22:6(4Z,7Z,10Z,13Z,16Z,19Z)/16:1(9Z)) (SMP0028407, PW029284)

Organism: Homo sapiens
Category: Metabolic

## Summary
Cardiolipin (CL) is an important component of the inner mitochondrial membrane where it constitutes about 20% of the total lipid composition. It is essential for the optimal function of numerous enzymes that are involved in mitochondrial energy metabolism. (Wikipedia) Cardiolipin biosynthesis occurs mainly in the mitochondria, but there also exists an alternative synthesis route for CDP-diacylglycerol that takes place in the endoplasmic reticulum. This second route may supplement this pathway. All membrane-localized enzymes are coloured dark green in the image. First, dihydroxyacetone phosphate (or glycerone phosphate) from glycolysis is used by the cytosolic enzyme glycerol-3-phosphate dehydrogenase [NAD(+)] to synthesize sn-glycerol 3-phosphate. Second, the mitochondrial outer membrane enzyme glycerol-3-phosphate acyltransferase esterifies an acyl-group to the sn-1 position of sn-glycerol 3-phosphate to form 1-acyl-sn-glycerol 3-phosphate (lysophosphatidic acid or LPA). Third, the enzyme 1-acyl-sn-glycerol-3-phosphate acyltransferase converts LPA into phosphatidic acid (PA or 1,2-diacyl-sn-glycerol 3-phosphate) by esterifying an acyl-group to the sn-2 position of the glycerol backbone. PA is then transferred to the inner mitochondrial membrane to continue cardiolipin synthesis. Fourth, magnesium-dependent phosphatidate cytidylyltransferase catalyzes the conversion of PA into CDP-diacylglycerol. Fifth, CDP-diacylglycerol--glycerol-3-phosphate 3-phosphatidyltransferase synthesizes phosphatidylglycerophosphate (PGP). Sixth, phosphatidylglycerophosphatase and protein-tyrosine phosphatase dephosphorylates PGP to form phosphatidylglycerol (PG). Last, cardiolipin synthase catalyzes the synthesis of cardiolipin by transferring a phosphatidyl group from a second CDP-diacylglycerol to PG. It requires a divalent metal cation cofactor.

## Proteins
Phosphatidate cytidylyltransferase 2 (CDS2, O95674); Cardiolipin synthase (CRLS1, Q9UJA2); CDP-diacylglycerol--glycerol-3-phosphate 3-phosphatidyltransferase, mitochondrial (PGS1, Q32NB8); Glycerol-3-phosphate acyltransferase 1, mitochondrial (GPAM, Q9HCL2); Glycerol-3-phosphate dehydrogenase [NAD(+)], cytoplasmic (GPD1, P21695); Phosphatidylglycerophosphatase and protein-tyrosine phosphatase 1 (PTPMT1, Q8WUK0); 1-acyl-sn-glycerol-3-phosphate acyltransferase epsilon (AGPAT5, Q9NUQ2)

## Metabolites
CDP-DG(18:0/22:6(4Z,7Z,10Z,13Z,16Z,19Z)); CDP-DG(22:6(4Z,7Z,10Z,13Z,16Z,19Z)/16:1(9Z)); CL(18:0/22:6(4Z,7Z,10Z,13Z,16Z,19Z)/22:6(4Z,7Z,10Z,13Z,16Z,19Z)/16:1(9Z)); Coenzyme A; Cytidine monophosphate; Cytidine triphosphate; Dihydroxyacetone phosphate; Docosahexaenoyl-CoA; Glycerol 3-phosphate; Hydrogen Ion; LPA(18:0/0:0); NAD; NADH; PA(18:0/22:6(4Z,7Z,10Z,13Z,16Z,19Z)); PG(18:0/22:6(4Z,7Z,10Z,13Z,16Z,19Z)); PGP(18:0/22:6(4Z,7Z,10Z,13Z,16Z,19Z)); Phosphate; Pyrophosphate; Stearoyl-CoA; Water

## Steps
1. NADH + Dihydroxyacetone phosphate + Hydrogen Ion => NAD + Glycerol 3-phosphate; catalyst: Glycerol-3-phosphate dehydrogenase [NAD(+)], cytoplasmic (GPD1)
2. Stearoyl-CoA + Glycerol 3-phosphate => Coenzyme A + LPA(18:0/0:0); catalyst: Glycerol-3-phosphate acyltransferase 1, mitochondrial (GPAM)
3. Docosahexaenoyl-CoA + LPA(18:0/0:0) => Coenzyme A + PA(18:0/22:6(4Z,7Z,10Z,13Z,16Z,19Z)); catalyst: 1-acyl-sn-glycerol-3-phosphate acyltransferase epsilon (AGPAT5)
4. Cytidine triphosphate + PA(18:0/22:6(4Z,7Z,10Z,13Z,16Z,19Z)) => CDP-DG(18:0/22:6(4Z,7Z,10Z,13Z,16Z,19Z)) + Pyrophosphate; catalyst: Phosphatidate cytidylyltransferase 2 (CDS2); EC 2.7.7.41
5. CDP-DG(18:0/22:6(4Z,7Z,10Z,13Z,16Z,19Z)) + Glycerol 3-phosphate => Cytidine monophosphate + PGP(18:0/22:6(4Z,7Z,10Z,13Z,16Z,19Z)); catalyst: CDP-diacylglycerol--glycerol-3-phosphate 3-phosphatidyltransferase, mitochondrial (PGS1); EC 2.7.8.5
6. Water + PGP(18:0/22:6(4Z,7Z,10Z,13Z,16Z,19Z)) => PG(18:0/22:6(4Z,7Z,10Z,13Z,16Z,19Z)) + Phosphate; catalyst: Phosphatidylglycerophosphatase and protein-tyrosine phosphatase 1 (PTPMT1)
7. PG(18:0/22:6(4Z,7Z,10Z,13Z,16Z,19Z)) + CDP-DG(22:6(4Z,7Z,10Z,13Z,16Z,19Z)/16:1(9Z)) => Cytidine monophosphate + CL(18:0/22:6(4Z,7Z,10Z,13Z,16Z,19Z)/22:6(4Z,7Z,10Z,13Z,16Z,19Z)/16:1(9Z)); catalyst: Cardiolipin synthase (CRLS1)

## Linked pathways
Glycolysis via Dihydroxyacetone phosphate

## References
PMID 16678169, PMID 21173190, PMID 22409430, PMID 18238778, PMID 16460752, PMID 24549054, PMID 7772607, PMID 14702039, PMID 17974005